Lactobacillus sp. UMNPBX7 (Tjmoutinho/Lactobacillus): Alanine, aspartate and glutamate metabolism
Organism: Lactobacillus sp. UMNPBX7
11 reactions and 13 genes.
The model file names no subsystems; reactions are grouped by the subsystem or pathway that their identifiers have in BiGG, VMH, KEGG or MetaCyc, so a group may be only a fragment of its pathway.

1. Succinate-semialdehyde:NADP+ oxidoreductase (rxn00509_c), EC 1.2.1.16, 1.2.1.79
   H2O + NADP + 4-Oxobutanoate -> NADPH + Succinate + 2 H+  (cytosol)
   Genes: 2042040_._3_._peg_._1153

2. N-Acetyl-L-aspartate amidohydrolase (rxn00345_c), EC 3.5.1.15
   H2O + N-Acetyl-L-aspartate <-> Acetate + L-Aspartate  (cytosol)
   Genes: 2042040_._3_._peg_._1211

3. L-Aspartate:ammonia ligase (AMP-forming) (rxn00340_c), EC 6.3.1.1, 6.3.5.4
   ATP + NH3 + L-Aspartate -> PPi + AMP + 2 H+ + L-Asparagine  (cytosol)
   Genes: 2042040_._3_._peg_._1179

4. L-Aspartate:2-oxoglutarate aminotransferase (rxn00260_c), EC 2.6.1.1
   2-Oxoglutarate + L-Aspartate <-> L-Glutamate + Oxaloacetate  (cytosol)
   Genes: 2042040_._3_._peg_._2029 or 2042040_._3_._peg_._451 or 2042040_._3_._peg_._978

5. L-Glutamate:ammonia ligase (ADP-forming) (rxn00187_c), EC 6.3.1.2
   ATP + NH3 + L-Glutamate -> ADP + Phosphate + L-Glutamine + H+  (cytosol)
   Genes: 2042040_._3_._peg_._483

6. L-Glutamine amidohydrolase (rxn00189_c), EC 3.5.1.2, 3.5.1.38, 6.3.5.4
   H2O + L-Glutamine -> NH3 + L-Glutamate  (cytosol)
   Genes: 2042040_._3_._peg_._1783

7. L-glutamate 1-carboxy-lyase (4-aminobutanoate-forming) (rxn00194_c), EC 4.1.1.15
   L-Glutamate + H+ -> CO2 + GABA  (cytosol)
   Genes: 2042040_._3_._peg_._944

8. L-Citrulline:L-aspartate ligase (AMP-forming) (rxn01434_c), EC 6.3.4.5
   ATP + L-Aspartate + Citrulline <-> PPi + AMP + 2 H+ + L-Argininosuccinate  (cytosol)
   Genes: 2042040_._3_._peg_._1631

9. 2-(Nomega-L-arginino)succinate arginine-lyase (fumarate-forming) (rxn00802_c), EC 4.3.2.1
   L-Argininosuccinate <-> L-Arginine + Fumarate  (cytosol)
   Genes: 2042040_._3_._peg_._1629 or 2042040_._3_._peg_._1630

10. Succinate-semialdehyde:NAD+ oxidoreductase (rxn00508_c), EC 1.2.1.16, 1.2.1.24
   H2O + NAD + 4-Oxobutanoate -> NADH + Succinate + 2 H+  (cytosol)
   Genes: 2042040_._3_._peg_._1153

11. Carbon-dioxide:ammonia ligase (ADP-forming,carbamate-phosphorylating) (rxn00113_c), EC 6.3.4.16, 6.3.4.16-
   H2O + 2 ATP + CO2 + NH3 <-> 2 ADP + Phosphate + 3 H+ + Carbamoylphosphate  (cytosol)
   Genes: 2042040_._3_._peg_._824